One subsystem of AGORA2 Acinetobacter baumannii NIPH 329, a genome-scale metabolic model of Acinetobacter baumannii NIPH 329, version 2.01: 11 reactions and 18 genes.

- Muconolactone <-> 5-Oxo-4,5-dihydrofuran-2-acetate in the cytosol. 2-Oxo-2,5-dihydrofuran-5-acetate delta3-delat2-isomerase (EC 5.3.3.4), encoded by F919_RS12350. MetaNetX MNXR3657.
- 5-Oxo-4,5-dihydrofuran-2-acetate + Water -> 3-Oxoadipate + proton in the cytosol. 3-oxoadipate enol-lactone hydrolase (EC 3.1.1.24), encoded by F919_RS12145 or F919_RS17545 or F919_RS12325. MetaNetX MNXR4008.
- Protocatechuate + O2 -> 3-Carboxy-cis,cis-muconate + 2 proton in the cytosol. protocatechuate 3,4-dioxygenase (EC 1.13.11.3), encoded by F919_RS12165 or F919_RS12160. MetaNetX MNXR4119.
- 2-Carboxy-2,5-dihydro-5-oxofuran-2-acetate <-> 3-Carboxy-cis,cis-muconate + proton in the cytosol. 2-Carboxy-2,5-dihydro-5-oxofuran-2-acetate lyase (decyclizing) (EC 5.5.1.2), encoded by F919_RS12140. MetaNetX MNXR3655.
- Coenzyme A + 3-Oxoadipyl-CoA -> Acetyl-CoA + Succinyl-CoA in the cytosol. 3-oxoadipyl-CoA thiolase (EC 2.3.1.174), no gene assigned.
- benzoate + proton + Nicotinamide adenine dinucleotide - reduced + O2 -> cis-1,2-dihydroxycyclohexa-3,5-diene-1-carboxylate + Nicotinamide adenine dinucleotide in the cytosol. benzoate 1,2-dioxygenase (EC 1.14.12.10), encoded by (F919_RS16110 or F919_RS13150) or (F919_RS12275 or F919_RS13145 or F919_RS16105). MetaNetX MNXR986.
- cis-1,2-dihydroxycyclohexa-3,5-diene-1-carboxylate + Nicotinamide adenine dinucleotide -> Catechol + Carbon dioxide + proton + Nicotinamide adenine dinucleotide - reduced in the cytosol. 1,2-dihydrodihydroxybenzoate dehydrogenase (EC 1.3.1.25), encoded by F919_RS16120. MetaNetX MNXR989.
- Catechol + O2 -> cis,cis-Muconate + proton in the cytosol. catechol 1,2-dioxygenase (EC 1.13.11.1), encoded by F919_RS12345. MetaNetX MNXR1048.
- cis,cis-Muconate + proton <-> mucolactone in the cytosol. muconate cycloisomerase (EC 5.5.1.1), encoded by F919_RS12355. MetaNetX MNXR3656.
- benzoate + proton + Nicotinamide adenine dinucleotide phosphate - reduced + O2 -> cis-1,2-dihydroxycyclohexa-3,5-diene-1-carboxylate + Nicotinamide adenine dinucleotide phosphate in the cytosol. Benzoate 1,2-dioxygenase, NADP (EC 1.14.12.10), encoded by (F919_RS16110 or F919_RS13150) or (F919_RS12275 or F919_RS13145 or F919_RS16105). MetaNetX MNXR16233.
- 2-Carboxy-2,5-dihydro-5-oxofuran-2-acetate + proton -> 5-Oxo-4,5-dihydrofuran-2-acetate + Carbon dioxide in the cytosol. 4-carboxymuconolactone decarboxylase (EC 4.1.1.44), encoded by F919_RS12155 or F919_RS15220 or F919_RS09545. MetaNetX MNXR228.

Subsystem: Benzoate degradation